One subsystem of Lreu_LR1 (Lactobacillus_reuteri_MM41A_GEM), a genome-scale metabolic model of Limosilactobacillus reuteri: 8 reactions and 15 genes.
The model file names no subsystems; reactions are grouped by the subsystem or pathway that their identifiers have in BiGG, VMH, KEGG or MetaCyc, so a group may be only a fragment of its pathway.

- D-Glucose 6-phosphate + NADP+ ⇌ 6-phospho-D-glucono-1,5-lactone + H+ + NADPH in the cytosol. Glucose 6-phosphate dehydrogenase (EC 1.1.1.363, 1.1.1.49), encoded by DKZ20_01570.
- 6-phospho-D-glucono-1,5-lactone + H2O → 6-Phospho-D-gluconate + H+ in the cytosol. 6-phosphogluconolactonase (EC 3.1.1.31), encoded by DKZ20_01990.
- 6-Phospho-D-gluconate + NADP+ → CO2 + NADPH + D-Ribulose 5-phosphate in the cytosol. Phosphogluconate dehydrogenase (EC 1.1.1.351, 1.1.1.44), encoded by (LLMG_RS12405_missing or DKZ20_01575) or (DKZ20_01575 or lp_1251_missing).
- D-Ribulose 5-phosphate ⇌ D-Xylulose 5-phosphate in the cytosol. Ribulose 5-phosphate 3-epimerase (EC 5.1.3.1), encoded by LLMG_RS04875_missing or DKZ20_07530.
- Phosphate + D-Xylulose 5-phosphate ⇌ Acetyl phosphate + Glyceraldehyde 3-phosphate + H2O in the cytosol. phosphoketolase, encoded by DKZ20_03895 and lp_3551_missing.
- D-Erythrose 4-phosphate + D-Xylulose 5-phosphate ⇌ D-Fructose 6-phosphate + Glyceraldehyde 3-phosphate in the cytosol. Transketolase (EC 2.2.1.1), encoded by LLMG_RS04440_missing.
- Alpha-D-Ribose 5-phosphate ⇌ D-Ribulose 5-phosphate in the cytosol. Ribose-5-phosphate isomerase (EC 5.3.1.6), encoded by ((DKZ20_04155 or LLMG_RS04880_missing) or (DKZ20_04155 or b4090_missing)) or (lp_0354_missing or DKZ20_04155).
- D-Glucose 6-phosphate ⇌ Beta D glucose 6 phosphate in the cytosol. Glucose 6 phosphate isomerase (EC 5.1.3.15, 5.3.1.9), encoded by DKZ20_08480.

Subsystem: Pentose phosphate pathway